S1SBMLmodel (Benjamin-Reyes-S/MitoCore-curation-workflow): Glycolysis
Organism: Homo sapiens
7 reactions and 10 genes.

1. HEX1 ATP + alpha-D-Glucose --> ADP + alpha-D-Glucose 6-phosphate (HEX1_GPRSPLIT_1), EC 2.7.1.1, 2.7.1.2, 2.7.1.4, 2.7.1.55, 2.7.1.59, 2.7.1.60
   ATP [cytosol] + D-Glucose [cytosol] + 0.000268472 prot_pool pseudometabolite for unmeasured proteins [autoPACMEN] → H [cytosol] + ADP [cytosol] + D-Glucose 6-phosphate [cytosol] + arm reaction metabolite for splitting of HEX1 [sMOMENT]
   Genes: HK2 or HK3 or GCK or HKDC1

2. HEX1 ATP + alpha-D-Glucose --> ADP + alpha-D-Glucose 6-phosphate (HEX1_GPRSPLIT_2), EC 2.7.1.1, 2.7.1.2, 2.7.1.4, 2.7.1.55, 2.7.1.59, 2.7.1.60
   ATP [cytosol] + D-Glucose [cytosol] + 5.14403e-06 Pseudo-metabolite of protein ENSG00000156515 [sMOMENT] + 0.000527191 prot_pool pseudometabolite for unmeasured proteins [autoPACMEN] → H [cytosol] + ADP [cytosol] + D-Glucose 6-phosphate [cytosol] + arm reaction metabolite for splitting of HEX1 [sMOMENT]
   Genes: HK1

3. PFK ATP + beta-D-Fructose 6-phosphate --> ADP + beta-D-Fructose 1,6-bisphosphate (PFK_GPRSPLIT_1), EC 2.7.1.11
   ATP [cytosol] + D-Fructose 6-phosphate [cytosol] + 4.55373e-06 Pseudo-metabolite of protein ENSG00000152556 [sMOMENT] + 0.000387901 prot_pool pseudometabolite for unmeasured proteins [autoPACMEN] → H [cytosol] + ADP [cytosol] + D-Fructose 1,6-bisphosphate [cytosol] + arm reaction metabolite for splitting of PFK [sMOMENT]
   Genes: PFKM

4. PFK ATP + beta-D-Fructose 6-phosphate --> ADP + beta-D-Fructose 1,6-bisphosphate (PFK_GPRSPLIT_2), EC 2.7.1.11
   ATP [cytosol] + D-Fructose 6-phosphate [cytosol] + 4.55373e-06 Pseudo-metabolite of protein ENSG00000067057 [sMOMENT] + 0.000389781 prot_pool pseudometabolite for unmeasured proteins [autoPACMEN] → H [cytosol] + ADP [cytosol] + D-Fructose 1,6-bisphosphate [cytosol] + arm reaction metabolite for splitting of PFK [sMOMENT]
   Genes: PFKP

5. PFK ATP + beta-D-Fructose 6-phosphate --> ADP + beta-D-Fructose 1,6-bisphosphate (PFK_GPRSPLIT_3), EC 2.7.1.11
   ATP [cytosol] + D-Fructose 6-phosphate [cytosol] + 4.55373e-06 Pseudo-metabolite of protein ENSG00000141959 [sMOMENT] + 0.000387149 prot_pool pseudometabolite for unmeasured proteins [autoPACMEN] → H [cytosol] + ADP [cytosol] + D-Fructose 1,6-bisphosphate [cytosol] + arm reaction metabolite for splitting of PFK [sMOMENT]
   Genes: PFKL

6. r0122  GDP + Phosphoenolpyruvate --> GTP + Pyruvate (r0122_GPRSPLIT_1), EC 2.7.1.40
   H [cytosol] + Phosphoenolpyruvate [cytosol] + GDP [cytosol] + 0.00019517 prot_pool pseudometabolite for unmeasured proteins [autoPACMEN] → Pyruvate [cytosol] + GTP [cytosol] + arm reaction metabolite for splitting of r0122 [sMOMENT]
   Genes: PKLR

7. r0122  GDP + Phosphoenolpyruvate --> GTP + Pyruvate (r0122_GPRSPLIT_2), EC 2.7.1.40
   H [cytosol] + Phosphoenolpyruvate [cytosol] + GDP [cytosol] + 3.15657e-06 Pseudo-metabolite of protein ENSG00000067225 [sMOMENT] + 0.000182882 prot_pool pseudometabolite for unmeasured proteins [autoPACMEN] → Pyruvate [cytosol] + GTP [cytosol] + arm reaction metabolite for splitting of r0122 [sMOMENT]
   Genes: PKM